SRR9206217.asm1 (Gibbons-Lab/2021_microbiome_course_data): Citric Acid Cycle
Organism: an organism or community that the file does not name
12 reactions and 12 genes.
The model file names no subsystems; reactions are grouped by the subsystem or pathway that their identifiers have in BiGG, VMH, KEGG or MetaCyc, so a group may be only a fragment of its pathway.

1. Aconitate hydratase, EC 4.2.1.3
   Citrate <=> Isocitrate  (cytosol)
   Genes: k141_89_50 or (k141_89_49 and k141_89_50)

2. Aconitase (half-reaction B, Isocitrate hydro-lyase), EC 4.2.1.3
   Cis-Aconitate + H2O <=> Isocitrate  (cytosol)
   Genes: k141_89_50

3. Isocitrate dehydrogenase (NADP), EC 1.1.1.42
   Isocitrate + NADP+ <=> 2-Oxoglutarate + CO2 + NADPH  (cytosol)
   Genes: k141_89_52

4. 2-Oxogluterate dehydrogenase, EC 1.2.1.52, 1.2.4.2, 1.8.1.4, 2.3.1.61
   2-Oxoglutarate + CoA + NAD+ => CO2 + NADH + Succinyl-CoA  (cytosol)
   Genes: k141_36_6 or k141_50_67 or (k141_36_6 and k141_50_67)

5. MNXR84838
   2-Oxoglutarate + CoA + 2 Oxidized ferredoxin => CO2 + 2 Reduced ferredoxin + H+ + Succinyl-CoA  (cytosol)
   Genes: k141_117_8 and k141_117_9

6. Aconitase (half-reaction A, Citrate hydro-lyase), EC 4.2.1.3
   Citrate <=> Cis-Aconitate + H2O  (cytosol)
   Genes: k141_89_50

7. FRD, EC 1.3.5.1
   FADH2 + Fumarate => FAD + Succinate  (cytosol)
   Genes: k141_129_48

8. Fumarate reductase
   Fumarate + Menaquinol 8 => Menaquinone 8 + Succinate  (cytosol)
   Genes: k141_129_48 or k141_43_54 or (k141_129_48 and k141_43_54)

9. Fumarate reductase, EC 1.3.99.1
   2-Demethylmenaquinol 8 + Fumarate => 2-Demethylmenaquinone 8 + Succinate  (cytosol)
   Genes: k141_129_48 or k141_43_54 or (k141_129_48 and k141_43_54)

10. Fumarase, EC 4.2.1.2
   Fumarate + H2O <=> L-Malate  (cytosol)
   Genes: k141_41_26 or k141_61_5

11. Malate dehydrogenase, EC 1.1.1.299, 1.1.1.37
   L-Malate + NAD+ <=> H+ + NADH + Oxaloacetate  (cytosol)
   Genes: k141_129_9

12. Succinate dehydrogenase, EC 1.3.5.1
   FADH2 + Fumarate => FAD + Succinate  (cytosol)
   Genes: k141_129_48 or k141_43_54